Pentose phosphate pathway in Bacteroides luti DSM 26991
Subsystem of EMBL GEMs Bacteroides luti DSM 26991, a genome-scale metabolic model of Bacteroides luti DSM 26991. It holds 13 reactions and 12 genes.
The model file names no subsystems; reactions are grouped by the subsystem or pathway that their identifiers have in BiGG, VMH, KEGG or MetaCyc, so a group may be only a fragment of its pathway.

1. 2-dehydro-3-deoxy-phosphogluconate aldolase (EDA), EC 4.1.2.55
   2-Dehydro-3-deoxy-D-gluconate 6-phosphate -> Glyceraldehyde 3-phosphate + Pyruvate  (cytosol)
   Genes: WP_073398679.1

2. Transaldolase (TALA), EC 2.2.1.2
   Glyceraldehyde 3-phosphate + Sedoheptulose 7-phosphate <-> D-Erythrose 4-phosphate + D-Fructose 6-phosphate  (cytosol)
   Genes: WP_073398667.1

3. Sedoheptulose 1,7-bisphosphate D-glyceraldehyde-3-phosphate-lyase (FBA3), EC 4.1.2.13
   Sedoheptulose 1,7-bisphosphate <-> Dihydroxyacetone phosphate + D-Erythrose 4-phosphate  (cytosol)

4. Transketolase (TKT2), EC 2.2.1.1
   D-Erythrose 4-phosphate + D-Xylulose 5-phosphate <-> D-Fructose 6-phosphate + Glyceraldehyde 3-phosphate  (cytosol)
   Genes: WP_073402041.1

5. Transketolase (TKT1), EC 2.2.1.1
   Alpha-D-Ribose 5-phosphate + D-Xylulose 5-phosphate <-> Glyceraldehyde 3-phosphate + Sedoheptulose 7-phosphate  (cytosol)
   Genes: WP_073402041.1

6. Phosphofructokinase (s7p) (PFK_3), EC 2.7.1.11
   ATP + Sedoheptulose 7-phosphate -> ADP + H+ + Sedoheptulose 1,7-bisphosphate  (cytosol)
   Genes: WP_073400606.1 or WP_073401656.1

7. Glucose 6-phosphate dehydrogenase (G6PDH2r), EC 1.1.1.49
   D-Glucose 6-phosphate + NADP+ <-> 6-phospho-D-glucono-1,5-lactone + H+ + NADPH  (cytosol)
   Genes: WP_073402775.1

8. 6-phosphogluconolactonase (PGL), EC 3.1.1.31
   6-phospho-D-glucono-1,5-lactone + H2O -> 6-Phospho-D-gluconate + H+  (cytosol)
   Genes: WP_073400695.1 or WP_083547698.1

9. Phosphogluconate dehydrogenase (GND), EC 1.1.1.44
   6-Phospho-D-gluconate + NADP+ -> CO2 + NADPH + D-Ribulose 5-phosphate  (cytosol)
   Genes: WP_073402773.1

10. Ribulose 5-phosphate 3-epimerase (RPE), EC 5.1.3.1
   D-Ribulose 5-phosphate <-> D-Xylulose 5-phosphate  (cytosol)
   Genes: WP_073399717.1

11. Ribose-5-phosphate isomerase (RPI), EC 5.3.1.6
   Alpha-D-Ribose 5-phosphate <-> D-Ribulose 5-phosphate  (cytosol)
   Genes: WP_073402038.1

12. Glucose 6 phosphate isomerase (G6PI), EC 5.3.1.9
   D-Glucose 6-phosphate <-> Beta D glucose 6 phosphate  (cytosol)
   Genes: WP_073399539.1

13. Beta-D-Glucose-6-phosphate NADP+ 1-oxoreductase (G6PBDH), EC 1.1.1.49
   NADP+ + Beta D glucose 6 phosphate -> 6-phospho-D-glucono-1,5-lactone + H+ + NADPH  (cytosol)
   Genes: WP_073402775.1